One subsystem of Path2Models BMID000000140471, a genome-scale metabolic model of Cyanothece sp. (strain PCC 7822): 43 reactions and 67 genes.
The model assigns no subsystems; reactions are grouped by the KEGG pathway of their KEGG reaction, so a group may be only a fragment of its pathway. Arrows are two-way because the pipeline did not curate directions.

1. Acetyl-CoA:acetyl-CoA C-acetyltransferase, EC 2.3.1.16, 2.3.1.9
   CoA + acetoacetyl-CoA(4-) ⇌ 2 acetyl-CoA(4-)  (intracellular)
   Genes: Cyan7822_1326
   KEGG R00238

2. acetyl-CoA:enzyme N6-(dihydrolipoyl)lysine S-acetyltransferase, EC 2.3.1.12
   dihydrolipoylprotein + acetyl-CoA(4-) ⇌ CoA + [Dihydrolipoyllysine-residue acetyltransferase] S-acetyldihydrolipoyllysine  (intracellular)
   Genes: Cyan7822_4864 or Cyan7822_1703 or Cyan7822_1909 or Cyan7822_2730
   KEGG R02569

3. R03270, EC 1.2.4.1
   H(+) + [Dihydrolipoyllysine-residue acetyltransferase] S-acetyldihydrolipoyllysine + Thiamine diphosphate ⇌ 2-Hydroxyethyl-ThPP + Enzyme N6-(lipoyl)lysine  (intracellular)
   Genes: Cyan7822_1703 or Cyan7822_2730 or Cyan7822_1909 or Cyan7822_4864
   KEGG R03270

4. pyruvate:thiamin diphosphate acetaldehydetransferase (decarboxylating), EC 1.2.4.1, 2.2.1.6, 4.1.1.1
   H(+) + H(+) + pyruvate + Thiamine diphosphate ⇌ CO(2) + 2-Hydroxyethyl-ThPP  (intracellular)
   Genes: Cyan7822_1703 or Cyan7822_2730 or Cyan7822_0349 or Cyan7822_2835 or Cyan7822_5298 or Cyan7822_6010 or Cyan7822_1909 or Cyan7822_4864 or MetaCyc_GJAC_1729_MONOMER
   KEGG R00014

5. ATP:oxaloacetate carboxy-lyase (transphosphorylating;phosphoenolpyruvate-forming), EC 4.1.1.49
   CO(2) + ADP + phosphoenolpyruvate ⇌ ATP + oxaloacetate  (intracellular)
   Genes: Cyan7822_5417 or Cyan7822_2645 or MetaCyc_GJAC_5473_MONOMER
   KEGG R00341

6. (S)-malate:NAD+ oxidoreductase, EC 1.1.1.299, 1.1.1.37, 1.1.1.38
   H(+) + NADH(2-) + oxaloacetate ⇌ NAD(+) + (S)-malate  (intracellular)
   Genes: Cyan7822_3004
   KEGG R00342

7. (S)-malate hydro-lyase (fumarate-forming), EC 4.2.1.2
   H2O + fumarate(2-) ⇌ (S)-malate  (intracellular)
   Genes: Cyan7822_2824 or MetaCyc_GJAC_2859_MONOMER
   KEGG R01082

8. (S)-malate:NAD+ oxidoreductase (decarboxylating), EC 1.1.1.38, 1.1.1.39, 1.1.1.40, 4.1.1.3
   NAD(+) + (S)-malate ⇌ NADH(2-) + CO(2) + pyruvate  (intracellular)
   Genes: Cyan7822_4201 or MetaCyc_GJAC_3041_MONOMER
   KEGG R00214

9. phosphate:oxaloacetate carboxy-lyase (adding phosphate;phosphoenolpyruvate-forming), EC 4.1.1.31
   H(+) + oxaloacetate + phosphate ⇌ CO(2) + H2O + phosphoenolpyruvate  (intracellular)
   Genes: Cyan7822_2645 or Cyan7822_5417
   KEGG R00345

10. pyruvate:ferredoxin 2-oxidoreductase (CoA-acetylating), EC 1.2.7.-, 1.2.7.1
   H(+) + CO(2) + reduced ferredoxin + acetyl-CoA(4-) ⇌ CoA + oxidized ferredoxin + pyruvate  (intracellular)
   Genes: Cyan7822_1703 or Cyan7822_1909 or Cyan7822_2196 or Cyan7822_2730 or Cyan7822_4864 or Cyan7822_3035 or MetaCyc_GJAC_3072_MONOMER
   KEGG R01196

11. (S)-Lactate:NAD+ oxidoreductase, EC 1.1.1.27
   H(+) + NADH(2-) + pyruvate ⇌ (S)-lactate + NAD(+)  (intracellular)
   Genes: Cyan7822_4413 or MetaCyc_GJAC_4461_MONOMER
   KEGG R00703

12. (S)-Lactate:ferricytochrome-c 2-oxidoreductase, EC 1.1.2.3
   2 H(+) + pyruvate + 2 ferrocytochrome c ⇌ (S)-lactate + 2 ferricytochrome c  (intracellular)
   Genes: Cyan7822_4413
   KEGG R00196

13. (S)-Lactate:oxaloacetate oxidoreductase, EC 1.1.99.7
   pyruvate + (S)-malate ⇌ (S)-lactate + oxaloacetate  (intracellular)
   Genes: Cyan7822_4413
   KEGG R01447

14. (S)-lactaldehyde:NAD+ oxidoreductase, EC 1.2.1.-, 1.2.1.21, 1.2.1.22
   H2O + (S)-lactaldehyde + NAD(+) ⇌ 2 H(+) + NADH(2-) + (S)-lactate  (intracellular)
   KEGG R01446

15. Acetaldehyde:NAD+ oxidoreductase, EC 1.17.1.4, 1.2.1.18, 1.2.1.19, 1.2.1.21, 1.2.1.22, 1.2.1.24, 1.2.1.28, 1.2.1.3, 1.2.1.31, 1.2.1.32, 1.2.1.36, 1.2.1.39, 1.2.1.41, 1.2.1.46, 1.2.1.47, 1.2.1.48, 1.2.1.5, 1.2.1.69, 1.2.1.8, 1.5.1.12
   H2O + acetaldehyde + NAD(+) ⇌ 2 H(+) + NADH(2-) + acetate  (intracellular)
   Genes: Cyan7822_1778 or Cyan7822_5005 or MetaCyc_GJAC_1804_MONOMER or MetaCyc_GJAC_4365_MONOMER or MetaCyc_GJAC_4580_MONOMER or MetaCyc_GJAC_5057_MONOMER
   KEGG R00710

16. ATP:acetate phosphotransferase, EC 2.7.2.1, 2.7.2.15
   acetyl phosphate(2-) + ADP ⇌ acetate + ATP  (intracellular)
   Genes: Cyan7822_5235 or MetaCyc_GJAC_5288_MONOMER
   KEGG R00315

17. ATP:acetate adenylyltransferase, EC 6.2.1.1
   H(+) + acetate + ATP ⇌ diphosphate(3-) + acetyl AMP  (intracellular)
   Genes: Cyan7822_0764
   KEGG R00316

18. acetyl adenylate:CoA acetyltransferase, EC 6.2.1.1
   H(+) + AMP + acetyl-CoA(4-) ⇌ CoA + acetyl AMP  (intracellular)
   Genes: Cyan7822_0764
   KEGG R00236

19. diphosphate:acetate phosphotransferase, EC 2.7.2.12
   acetyl phosphate(2-) + phosphate ⇌ diphosphate(3-) + acetate  (intracellular)
   Genes: Cyan7822_5235
   KEGG R00320

20. Acetaldehyde:NADP+ oxidoreductase, EC 1.2.1.3, 1.2.1.4, 1.2.1.5
   H2O + NADP(+) + acetaldehyde ⇌ 2 H(+) + acetate + NADPH  (intracellular)
   Genes: Cyan7822_1778 or Cyan7822_5005
   KEGG R00711

21. Acetyl phosphate phosphohydrolase, EC 3.6.1.7
   H2O + acetyl phosphate(2-) ⇌ H(+) + acetate + phosphate  (intracellular)
   Genes: Cyan7822_1071
   KEGG R00317

22. Acetate:CoA ligase (ADP-forming), EC 6.2.1.13
   CoA + acetate + ATP ⇌ acetyl-CoA(4-) + ADP + phosphate  (intracellular)
   Genes: Cyan7822_0764 or MetaCyc_GJAC_1250_MONOMER
   KEGG R00229

23. acetyl-CoA:3-methyl-2-oxobutanoate C-acetyltransferase (thioester-hydrolysing, carboxymethyl-forming), EC 2.3.3.13, 4.1.3.12
   H2O + acetyl-CoA(4-) + 3-methyl-2-oxobutanoate ⇌ H(+) + CoA + (2S)-2-isopropylmalate(2-)  (intracellular)
   Genes: Cyan7822_4356 or Cyan7822_4956 or MetaCyc_GJAC_4404_MONOMER or MetaCyc_GJAC_5007_MONOMER
   KEGG R01213

24. acetyl-CoA:2-oxoglutarate C-acetyltransferase (thioester-hydrolysing, carboxymethyl forming), EC 2.3.3.14, 4.1.3.21
   H2O + 2-oxoglutarate + acetyl-CoA(4-) ⇌ H(+) + (2R)-homocitrate + CoA  (intracellular)
   Genes: Cyan7822_1791 or Cyan7822_3668 or MetaCyc_GJAC_3709_MONOMER or MetaCyc_GJAC_1817_MONOMER
   KEGG R00271

25. acetaldehyde:NAD+ oxidoreductase (CoA-acetylating), EC 1.2.1.10
   H(+) + NADH(2-) + acetyl-CoA(4-) ⇌ CoA + acetaldehyde + NAD(+)  (intracellular)
   Genes: Cyan7822_1604 or MetaCyc_GJAC_1804_MONOMER or MetaCyc_GJAC_4365_MONOMER or MetaCyc_GJAC_4580_MONOMER or MetaCyc_GJAC_5057_MONOMER
   KEGG R00228

26. enzyme N6-(dihydrolipoyl)lysine:NAD+ oxidoreductase, EC 1.8.1.4
   H(+) + NADH(2-) + Enzyme N6-(lipoyl)lysine ⇌ dihydrolipoylprotein + NAD(+)  (intracellular)
   Genes: Cyan7822_1909 or Cyan7822_1703 or Cyan7822_2730 or Cyan7822_4864
   KEGG R07618

27. (R)-Lactaldehyde:NAD+ 2-oxidoreductase, EC 1.2.1.21, 1.2.1.23
   H2O + NAD(+) + (R)-lactaldehyde ⇌ 2 H(+) + NADH(2-) + (R)-lactate  (intracellular)
   KEGG R01735

28. (R)-S-Lactoylglutathione hydrolase, EC 3.1.2.6
   H(+) + (R)-lactate + glutathione ⇌ (R)-S-lactoylglutathionate(1-) + H2O  (intracellular)
   Genes: Cyan7822_3732 or MetaCyc_GJAC_3773_MONOMER
   KEGG R01736

29. (R)-S-Lactoylglutathione methylglyoxal-lyase (isomerizing), EC 4.4.1.5
   methylglyoxal + glutathione ⇌ (R)-S-lactoylglutathionate(1-)  (intracellular)
   Genes: Cyan7822_1048 or MetaCyc_GJAC_1063_MONOMER
   KEGG R02530

30. (R)-Lactate:NAD+ oxidoreductase, EC 1.1.1.28
   H(+) + NADH(2-) + pyruvate ⇌ (R)-lactate + NAD(+)  (intracellular)
   Genes: MetaCyc_GJAC_2905_MONOMER
   KEGG R00704

31. Acetyl-CoA:formate C-acetyltransferase, EC 1.97.1.4, 2.3.1.54
   CoA + pyruvate ⇌ acetyl-CoA(4-) + formate  (intracellular)
   Genes: Cyan7822_2196 or Cyan7822_1703 or Cyan7822_1909 or Cyan7822_2730 or Cyan7822_4864 or MetaCyc_GJAC_2224_MONOMER
   KEGG R00212

32. acetyl-CoA:glyoxylate C-acetyltransferase (thioester-hydrolysing, carboxymethyl-forming), EC 2.3.3.9, 4.1.3.2
   H2O + acetyl-CoA(4-) + glyoxylate ⇌ H(+) + CoA + (S)-malate  (intracellular)
   Genes: Cyan7822_2460 or MetaCyc_GJAC_2489_MONOMER
   KEGG R00472

33. (S)-malate:NADP+ oxidoreductase, EC 1.1.1.299, 1.1.1.82
   H(+) + oxaloacetate + NADPH ⇌ NADP(+) + (S)-malate  (intracellular)
   Genes: Cyan7822_3004 or MetaCyc_GJAC_3041_MONOMER
   KEGG R00343

34. (S)-Malate:NADP+ oxidoreductase(oxaloacetate-decarboxylating), EC 1.1.1.38, 1.1.1.39, 1.1.1.40, 4.1.1.3
   CO(2) + pyruvate + NADPH ⇌ NADP(+) + (S)-malate  (intracellular)
   Genes: MetaCyc_GJAC_3041_MONOMER
   KEGG R00216

35. Acetyl-CoA:carbon-dioxide ligase (ADP-forming), EC 6.4.1.2
   H(+) + malonyl-CoA(5-) + ADP + phosphate ⇌ acetyl-CoA(4-) + ATP + bicarbonate  (intracellular)
   Genes: Cyan7822_2635 or Cyan7822_3259 or Cyan7822_4016 or Cyan7822_5591
   KEGG R00742

36. acetyl-CoA:phosphate acetyltransferase, EC 2.3.1.8
   CoA + acetyl phosphate(2-) ⇌ acetyl-CoA(4-) + phosphate  (intracellular)
   KEGG R00230

37. Acetyl-CoA hydrolase, EC 3.1.2.1
   H2O + acetyl-CoA(4-) ⇌ H(+) + CoA + acetate  (intracellular)
   Genes: MetaCyc_GJAC_3591_MONOMER
   KEGG R00227

38. GTP:oxaloacetate carboxy-lyase (adding GTP;phosphoenolpyruvate-forming), EC 4.1.1.32
   H(+) + oxaloacetate + GTP ⇌ CO(2) + GDP(2-) + phosphoenolpyruvate  (intracellular)
   Genes: Cyan7822_2645 or Cyan7822_5417
   KEGG R00431

39. ITP:oxaloacetate carboxy-lyase (adding ITP; phosphoenolpyruvate-forming), EC 4.1.1.32, 4.1.1.49
   H(+) + CO(2) + phosphoenolpyruvate + IDP ⇌ ITP(3-) + oxaloacetate  (intracellular)
   Genes: Cyan7822_2645 or Cyan7822_5417
   KEGG R00726

40. ATP:pyruvate 2-O-phosphotransferase, EC 2.7.1.40
   pyruvate + ATP ⇌ H(+) + ADP + phosphoenolpyruvate  (intracellular)
   Genes: Cyan7822_1523 or Cyan7822_5122 or Cyan7822_1362 or Cyan7822_1627 or Cyan7822_2543 or Cyan7822_5418 or MetaCyc_GJAC_1548_MONOMER or MetaCyc_GJAC_5174_MONOMER
   KEGG R00200

41. ATP:pyruvate,water phosphotransferase, EC 2.7.9.2
   H2O + pyruvate + ATP ⇌ 2 H(+) + AMP + phosphoenolpyruvate + phosphate  (intracellular)
   Genes: Cyan7822_1627 or Cyan7822_2543 or Cyan7822_5418 or Cyan7822_1523 or Cyan7822_5122 or MetaCyc_GJAC_1653_MONOMER
   KEGG R00199

42. NTP:pyruvate O2-phosphotransferase, EC 2.7.1.40
   pyruvate + ribonucleoside triphosphate ⇌ ribonucleoside diphosphate + phosphoenolpyruvate  (intracellular)
   Genes: Cyan7822_1523 or Cyan7822_5122 or Cyan7822_1627 or Cyan7822_2543 or Cyan7822_5418
   KEGG R02320

43. Succinate:ubiquinone oxidoreductase, EC 1.3.5.1
   succinate(2-) + Ubiquinone ⇌ Ubiquinol + fumarate(2-)  (intracellular)
   Genes: Cyan7822_1551 or Cyan7822_3071
   KEGG R02164

Genes: Cyan7822_1778, Cyan7822_5005, MetaCyc_GJAC_1804_MONOMER, MetaCyc_GJAC_4365_MONOMER, MetaCyc_GJAC_4580_MONOMER, MetaCyc_GJAC_5057_MONOMER, Cyan7822_1703, Cyan7822_2730, Cyan7822_0349, Cyan7822_2835, Cyan7822_5298, Cyan7822_6010, Cyan7822_1909, Cyan7822_4864, MetaCyc_GJAC_1729_MONOMER, Cyan7822_4413, MetaCyc_GJAC_4461_MONOMER, Cyan7822_1523, Cyan7822_5122, Cyan7822_1362, Cyan7822_1627, Cyan7822_2543, Cyan7822_5418, MetaCyc_GJAC_1548_MONOMER, MetaCyc_GJAC_5174_MONOMER, Cyan7822_5417, Cyan7822_2645, MetaCyc_GJAC_5473_MONOMER, Cyan7822_2824, MetaCyc_GJAC_2859_MONOMER, Cyan7822_3004, Cyan7822_1326, Cyan7822_4356, Cyan7822_4956, MetaCyc_GJAC_4404_MONOMER, MetaCyc_GJAC_5007_MONOMER, Cyan7822_1791, Cyan7822_3668, MetaCyc_GJAC_3709_MONOMER, MetaCyc_GJAC_1817_MONOMER, Cyan7822_1604, Cyan7822_5235, MetaCyc_GJAC_5288_MONOMER, MetaCyc_GJAC_1653_MONOMER, Cyan7822_1048, MetaCyc_GJAC_1063_MONOMER, Cyan7822_3732, MetaCyc_GJAC_3773_MONOMER, Cyan7822_4201, MetaCyc_GJAC_3041_MONOMER, Cyan7822_2196, MetaCyc_GJAC_2224_MONOMER, Cyan7822_2460, MetaCyc_GJAC_2489_MONOMER, Cyan7822_0764, Cyan7822_2635, Cyan7822_3259, Cyan7822_4016, Cyan7822_5591, Cyan7822_1071, Cyan7822_3035, MetaCyc_GJAC_3072_MONOMER, MetaCyc_GJAC_1250_MONOMER, Cyan7822_1551, Cyan7822_3071, MetaCyc_GJAC_2905_MONOMER, MetaCyc_GJAC_3591_MONOMER

Subsystem: Pyruvate metabolism